Fatty Acid Degradation in Ligilactobacillus salivarius
Subsystem of Lactobacillus salivarius strain CCuG38008 (Tjmoutinho/Lactobacillus), a genome-scale metabolic model of Ligilactobacillus salivarius. It holds 3 reactions and 3 genes.
The model file names no subsystems; reactions are grouped by the subsystem or pathway that their identifiers have in BiGG, VMH, KEGG or MetaCyc, so a group may be only a fragment of its pathway.

reaction | equation | compartment | EC | gene rule | PMID
rxn01451_c: (S)-3-Hydroxybutanoyl-CoA:NAD+ oxidoreductase | NAD + (S)-3-Hydroxybutyryl-CoA <-> NADH + H+ + Acetoacetyl-CoA | cytosol | 1.1.1.211, 1.1.1.35 | 1624__SBML_DOTASBML_DOT__peg_._1884 or 1624__SBML_DOTASBML_DOT__peg_._1884 | -
rxn05871_c: primary_alcohol:NAD+ oxidoreductase | NAD + 1-Alcohol <-> NADH + H+ + RCHO | cytosol | 1.1.1.1, 1.1.1.71 | 1624__SBML_DOTASBML_DOT__peg_._1455 or 1624__SBML_DOTASBML_DOT__peg_._1725 | -
rxn00178_c: Acetyl-CoA:acetyl-CoA C-acetyltransferase | 2 Acetyl-CoA -> CoA + Acetoacetyl-CoA | cytosol | 2.3.1.9 | - | -

Genes: 1624__SBML_DOTASBML_DOT__peg_._1884, 1624__SBML_DOTASBML_DOT__peg_._1455, 1624__SBML_DOTASBML_DOT__peg_._1725